Pantothenate and CoA biosynthesis - Helicobacter pylori Lithuania75
KEGG pathway hph00770
Organism: Helicobacter pylori Lithuania75 (Prokaryotes > Bacteria > Campylobacterota > Helicobacter)
Derived from the reference map by orthology, which does not show that the pathway is active here.
Class: Metabolism > Metabolism of cofactors and vitamins

Coenzyme A biosynthesis, pantothenate => CoA (module M00120, complete in this genome)
1) Pantothenate => D-4'-Phosphopantothenate. ATP + Pantothenate <=> ADP + D-4'-Phosphopantothenate (R03018, EC 2.7.1.33). Catalysed by type III pantothenate kinase: HPLT_04365.
2) D-4'-Phosphopantothenate => (R)-4'-Phosphopantothenoyl-L-cysteine. CTP + D-4'-Phosphopantothenate + L-Cysteine <=> CMP + Diphosphate + (R)-4'-Phosphopantothenoyl-L-cysteine (R04231, EC 6.3.2.5). Catalysed by phosphopantothenoylcysteine decarboxylase / phosphopantothenate---cysteine ligase: HPLT_04260.
3) (R)-4'-Phosphopantothenoyl-L-cysteine => Pantetheine 4'-phosphate. (R)-4'-Phosphopantothenoyl-L-cysteine <=> Pantetheine 4'-phosphate + CO2 (R03269, EC 4.1.1.36). Catalysed by phosphopantothenoylcysteine decarboxylase / phosphopantothenate---cysteine ligase: HPLT_04260.
4) Pantetheine 4'-phosphate <=> Dephospho-CoA. ATP + Pantetheine 4'-phosphate <=> Diphosphate + Dephospho-CoA (R03035, EC 2.7.7.3). Catalysed by pantetheine-phosphate adenylyltransferase: coaD (HPLT_07335).
5) Dephospho-CoA => CoA. ATP + Dephospho-CoA <=> ADP + CoA (R00130, EC 2.7.1.24). Catalysed by dephospho-CoA kinase: coaE (HPLT_04210).

Pantothenate biosynthesis, valine/L-aspartate => pantothenate (module M00119, partly present)
1) L-Valine <=> 3-Methyl-2-oxobutanoic acid. L-Valine + 2-Oxoglutarate <=> 3-Methyl-2-oxobutanoic acid + L-Glutamate (R01214, EC 2.6.1.42). Catalysed by branched-chain amino acid aminotransferase: HPLT_07295.
2) 3-Methyl-2-oxobutanoic acid => 2-Dehydropantoate. 5,10-Methylenetetrahydrofolate + 3-Methyl-2-oxobutanoic acid + H2O <=> Tetrahydrofolate + 2-Dehydropantoate (R01226, EC 2.1.2.11). Catalysed by 3-methyl-2-oxobutanoate hydroxymethyltransferase: panB (HPLT_02010).
3) 2-Dehydropantoate <=> (R)-Pantoate. Reaction R02472. No gene is listed for this step.
4) New starting compound: L-Aspartate => beta-Alanine. L-Aspartate <=> beta-Alanine + CO2 (R00489, EC 4.1.1.11). Catalysed by aspartate 1-decarboxylase: HPLT_00170.
5) (R)-Pantoate + beta-Alanine => Pantothenate. ATP + (R)-Pantoate + beta-Alanine <=> AMP + Diphosphate + Pantothenate (R02473, EC 6.3.2.1). Catalysed by pantoate--beta-alanine ligase: panC (HPLT_00030).

Further reactions
- CoA + Apo-[acyl-carrier protein] => Acyl-carrier protein + Adenosine 3',5'-bisphosphate. CoA + Apo-[acyl-carrier protein] <=> Adenosine 3',5'-bisphosphate + Acyl-carrier protein (R01625, EC 2.7.8.7). Catalysed by holo-[acyl-carrier protein] synthase: acpS (HPLT_04085).
- (S)-2-Acetolactate => (R)-2,3-Dihydroxy-3-methylbutanoate. (R)-2,3-Dihydroxy-3-methylbutanoate + NADP+ <=> (S)-2-Acetolactate + NADPH + H+ (R04439, EC 1.1.1.86). Catalysed by ketol-acid reductoisomerase: HPLT_01695.
- Pantetheine => Pantetheine 4'-phosphate. ATP + Pantetheine <=> ADP + Pantetheine 4'-phosphate (R02971, EC 2.7.1.33). Catalysed by type III pantothenate kinase: HPLT_04365.
- N-((R)-Pantothenoyl)-L-cysteine => (R)-4'-Phosphopantothenoyl-L-cysteine. ATP + N-((R)-Pantothenoyl)-L-cysteine <=> ADP + (R)-4'-Phosphopantothenoyl-L-cysteine (R04391, EC 2.7.1.33). Catalysed by type III pantothenate kinase: HPLT_04365.

Modules complete in this genome
- Coenzyme A biosynthesis, pantothenate => CoA (M00120)
